SRR9206222.asm1 (Gibbons-Lab/2021_microbiome_course_data): Reactions with no subsystem
Organism: an organism or community that the file does not name
42 reactions and 32 genes.

- NADH + Phenylacetaldehyde <-> NAD+ + Phenylethyl alcohol in the cytosol. Aryl alcohol dehydrogenase, encoded by k141_46_80.
- 3'-Phosphoadenylylselenate + Reduced thioredoxin -> 2 H+ + Adenosine 3',5'-bisphosphate + Selenite + Oxidized thioredoxin in the cytosol. Phosphoadenylyl selenate reductase  thioredoxin, encoded by k141_82_62 or k141_98_42.
- 5-amino-1-(5-phospho-D-ribosyl)imidazole + S-Adenosyl-L-methionine -> 4-Amino-2-methyl-5-phosphomethylpyrimidine + Carbon monoxide + 5'-Deoxyadenosine + Formate + H+ + L-Methionine in the cytosol. Phosphomethylpyrimidine synthase, encoded by k141_68_299.
- 4-Amino-2-methyl-5-phosphomethylpyrimidine + ATP -> 2-Methyl-4-amino-5-hydroxymethylpyrimidine diphosphate + ADP + H+ in the cytosol. 4-amino-5-hydroxymethyl-2-methylpyrimidine 5-phosphotransferase (ATP), no gene assigned.
- 0.000223 10-Formyltetrahydrofolate + 0.513689 L-Alanine + 0.000223 S-Adenosyl-L-methionine + 0.295792 L-Arginine + 0.241055 L-Asparagine + 0.241055 L-Aspartate + 54.1248 ATP + 0.005205 Calcium + 0.005205 Chloride + 0.000576 CoA + 0.0001 Co2+ + 0.133508 CTP + 0.000709 Copper + 0.09158 L-Cysteine + 0.026166 DATP + 0.027017 DCTP + 0.027017 DGTP + 0.026166 DTTP + 0.000223 FAD + 0.006715 Fe2+ + 0.007808 Iron (Fe3+) + 0.26316 L-Glutamine + 0.26316 L-Glutamate + 0.612638 Glycine + 0.215096 GTP + 48.6015 H2O + 0.094738 L-Histidine + 0.290529 L-Isoleucine + 0.195193 Potassium + 0.450531 L-Leucine + 0.343161 L-Lysine + 0.153686 L-Methionine + 0.008675 Magnesium + 0.000223 5,10-Methylenetetrahydrofolate + 0.000691 Manganese + 0.0001 Menaquinol 8 + 0.001831 NAD+ + 0.000447 NADP+ + 0.185265 L-Phenylalanine + 0.221055 L-Proline + 0.000223 Pyridoxal 5'-phosphate + 0.000223 Riboflavin C17H20N4O6 + 0.215792 L-Serine + 0.004338 Sulfate + 0.000223 5,6,7,8-Tetrahydrofolate + 0.000223 Thiamine diphosphate + 0.253687 L-Threonine + 0.056843 L-Tryptophan + 0.137896 L-Tyrosine + 0.1 Undecaprenyl-diphospho-N-acetylmuramoyl-(N-acetylglucosamine)-L-ala-D-glu-meso-2,6-diaminopimeloyl-D-ala-D-ala + 0.144104 UTP + 0.423162 L-Valine + 0.000341 Zinc -> 53.95 ADP + 53.95 H+ + 53.9457 Phosphate + 0.773903 Diphosphate in the cytosol. Biomass reaction, no gene assigned.
- Chorismate + Ammonia -> Anthranilate + H2O + Pyruvate in the cytosol. Anthranilate synthase (NH3), encoded by k141_32_53 and k141_32_54.
- 2 H+ + Pyruvate + Thiamine diphosphate -> 2-(alpha-Hydroxyethyl)thiamine diphosphate + CO2 in the cytosol. Pyruvate acetaldehydetransferase (decarboxylating), encoded by k141_102_79 and k141_74_6.
- 2-(alpha-Hydroxyethyl)thiamine diphosphate + 2-Oxobutanoate -> (S)-2-Aceto-2-hydroxybutanoate + H+ + Thiamine diphosphate in the cytosol. 2-aceto-2-hydroxybutanoate synthase, encoded by k141_102_79 and k141_74_6.
- 2-(alpha-Hydroxyethyl)thiamine diphosphate <-> Acetaldehyde + Thiamine diphosphate in the cytosol. PDC, no gene assigned.
- 2-(alpha-Hydroxyethyl)thiamine diphosphate + Pyruvate -> (S)-2-Acetolactate + H+ + Thiamine diphosphate in the cytosol. Acetolactate synthase, encoded by k141_102_79 and k141_74_6.
- L-Aspartate + H2O + O2 -> Hydrogen peroxide + H+ + Ammonia + Oxaloacetate in the cytosol. L-aspartate oxidase (deaminating; oxaloacetate), encoded by k141_91_284.
- ATP + Ammonia + UTP -> ADP + CTP + H+ + Phosphate in the cytosol. CTP synthase (NH3), encoded by k141_81_82.
- N2-Formyl-N1-(5-phospho-D-ribosyl)glycinamide + 2 H+ + 5,6,7,8-Tetrahydrofolate -> N1-(5-Phospho-D-ribosyl)glycinamide + H2O + 5,10-Methenyltetrahydrofolate in the cytosol. FGFT, encoded by k141_68_246 or k141_91_431.
- Flavodoxin (oxidized) - obsolete + H+ + NADPH -> Flavodoxin (reduced) - obsolete + NADP+ in the cytosol. Flavodoxin reductase (NADPH) (EC 1.19.1.1), encoded by k141_32_38 or k141_60_216.
- D-Galactose <-> Alpha D galactose in the cytosol. Aldose 1 epimerase, encoded by k141_60_189.
- Alpha D galactose + ATP -> ADP + Alpha-D-Galactose 1-phosphate + H+ in the cytosol. Galactokinase, encoded by k141_60_191.
- ATP + L-Glutamate + Ammonia -> ADP + L-Glutamine + Phosphate in the cytosol. Glutamine synthetase, encoded by k141_32_63 or k141_68_158.
- ATP + L-Glutamate + TRNA (Glu) -> AMP + L-Glutamyl-tRNA(Glu) + Diphosphate in the cytosol. Glutamyl tRNA synthetase, encoded by k141_104_19.
- Glycine + H2O + O2 -> Glyoxylate + Hydrogen peroxide + H+ + Ammonia in the cytosol. Glycine oxidase, encoded by k141_68_298.
- L-Histidinol + NAD+ -> 2 H+ + L-Histidinal + NADH in the cytosol. Histidinol dehydrogenase, encoded by k141_54_7.
- H2O + L-Histidinal + NAD+ -> H+ + L-Histidine + NADH in the cytosol. Histidinal dehydrogenase, encoded by k141_54_7.
- H2O + 4 Porphobilinogen -> 4 H+ + Hydroxymethylbilane + 4 Ammonia in the cytosol. Hydroxymethylbilane synthase, no gene assigned.
- 2-C-methyl-D-erythritol 2,4-cyclodiphosphate + 2 Reduced ferredoxin + H+ -> 2 Oxidized ferredoxin + 1-hydroxy-2-methyl-2-(E)-butenyl 4-diphosphate + H2O in the cytosol. 2C-methyl-D-erythritol 2,4 cyclodiphosphate dehydratase (FRDX), encoded by k141_58_1.
- Hydrogen peroxide + H+ + NADH -> 2 H2O + NAD+ in the cytosol. NADH peroxidase (EC 1.11.1.1), encoded by k141_59_26 or (k141_34_53 and k141_34_54).
- H+ + NADH + O2 -> Hydrogen peroxide + NAD+ in the cytosol. NADH oxidase (EC 1.6.3.1, 1.6.3.3), encoded by k141_59_26.
- H+ + O-Succinylbenzoyl-CoA -> 1,4-Dihydroxy-2-naphthoyl-CoA + H2O in the cytosol. Naphthoate synthase a, encoded by k141_54_120.
- 1,4-Dihydroxy-2-naphthoyl-CoA + H2O -> CoA + 1,4-Dihydroxy-2-naphthoate + H+ in the cytosol. Naphthoate synthase b, no gene assigned.
- NAD+ + O-Phospho-4-hydroxy-L-threonine -> 2-Amino-3-oxo-4-phosphonooxybutyrate + H+ + NADH in the cytosol. Pyrodoxine-5-phosphate synthase a, encoded by k141_87_56.
- 2-Amino-3-oxo-4-phosphonooxybutyrate + H+ -> 3-Amino-2-oxopropyl phosphate + CO2 in the cytosol. Pyrodoxine-5-phosphate synthase b, no gene assigned.
- 3-Amino-2-oxopropyl phosphate + 1-deoxy-D-xylulose 5-phosphate <-> 2 H2O + H+ + Pyridoxine 5'-phosphate + Phosphate in the cytosol. Pyrodoxine-5-phosphate synthase c, encoded by k141_21_70.
- Farnesyl diphosphate + 4 Isopentenyl diphosphate -> All-trans-Heptaprenyl diphosphate + 4 Diphosphate in the cytosol. Prenyl transferase, encoded by k141_91_344.
- C'-(3-Indolyl)-glycerol 3-phosphate -> Glyceraldehyde 3-phosphate + Indole in the cytosol. Tryptophan synthase, encoded by k141_32_49 and k141_32_55.
- Indole + L-Serine <-> H2O + L-Tryptophan in the cytosol. Tryptophan synthase, encoded by k141_32_49 and k141_32_55.
- Indolepyruvate + L-Phenylalanine <-> Phenylpyruvate + L-Tryptophan in the cytosol. Aromatic amino acid aminotransferase phenylalanine, encoded by k141_88_32.
- 4-Methyl-2-oxopentanoate + L-Phenylalanine <-> L-Leucine + Phenylpyruvate in the cytosol. Aromatic amino acid aminotransferase phenylalanine, encoded by k141_88_32.
- 4-Methyl-2-oxopentanoate + L-Tryptophan <-> Indolepyruvate + L-Leucine in the cytosol. Aromatic amino acid aminotransferase tryptophan, encoded by k141_88_32.
- (S)-3-Methyl-2-oxopentanoate + L-Tryptophan <-> L-Isoleucine + Indolepyruvate in the cytosol. Aromatic amino acid aminotransferase tryptophan, encoded by k141_88_32.
- (S)-3-Methyl-2-oxopentanoate + L-Phenylalanine <-> L-Isoleucine + Phenylpyruvate in the cytosol. Aromatic amino acid aminotransferase phenylalanine, encoded by k141_88_32.
- (S)-3-Methyl-2-oxopentanoate + L-Tyrosine <-> 3-(4-Hydroxyphenyl)pyruvate + L-Isoleucine in the cytosol. Aromatic amino acid aminotransferase tyrosine, encoded by k141_88_32.
- 4-Methyl-2-oxopentanoate + L-Tyrosine <-> 3-(4-Hydroxyphenyl)pyruvate + L-Leucine in the cytosol. Aromatic amino acid aminotransferase tyrosine, encoded by k141_88_32.
- Phenylpyruvate + L-Tyrosine <-> 3-(4-Hydroxyphenyl)pyruvate + L-Phenylalanine in the cytosol. Aromatic amino acid aminotransferase tyrosine, encoded by k141_88_32.
- Indolepyruvate + L-Tyrosine <-> 3-(4-Hydroxyphenyl)pyruvate + L-Tryptophan in the cytosol. Aromatic amino acid aminotransferase tyrosine, encoded by k141_88_32.

Genes: k141_46_80, k141_102_79, k141_74_6, k141_82_62, k141_98_42, k141_68_299, k141_32_53, k141_32_54, k141_91_284, k141_81_82, k141_68_246, k141_91_431, k141_32_38, k141_60_216, k141_60_191, k141_60_189, k141_32_63, k141_68_158, k141_104_19, k141_68_298, k141_54_7, k141_58_1, k141_59_26, k141_34_53, k141_34_54, k141_54_120, k141_87_56, k141_21_70, k141_91_344, k141_32_49, k141_32_55, k141_88_32